Lactobacillus plantarum strain MHO2.4 (Tjmoutinho/Lactobacillus): Anthocyanin biosynthesis
Organism: Lactiplantibacillus plantarum
6 reactions and 1 gene.
The model file names no subsystems; reactions are grouped by the subsystem or pathway that their identifiers have in BiGG, VMH, KEGG or MetaCyc, so a group may be only a fragment of its pathway.

reaction | equation | compartment | EC | gene rule | PMID
hydroxycinnamoyl-CoA:anthocyanidin 3,5-diglucoside 5-O-glucoside-6'''-O-hydroxycinnamoyltransferase | 4-Coumaroyl-CoA + Pelargonin <-> CoA + Pelargonidin 3-O-beta-D-glucoside 5-O-(6-coumaroyl-beta-D-glucoside) | cytosol | 2.3.1.153 | 1590_._336_._peg_._2463 | -
hydroxycinnamoyl-CoA:anthocyanidin 3,5-diglucoside 5-O-glucoside-6'''-O-hydroxycinnamoyltransferase | Caffeoyl-CoA + Cyanin <-> CoA + Cyanidin 3-glucoside 5-caffeoylglucoside | cytosol | 2.3.1.153 | 1590_._336_._peg_._2463 | -
hydroxycinnamoyl-CoA:anthocyanidin 3,5-diglucoside 5-O-glucoside-6'''-O-hydroxycinnamoyltransferase | Caffeoyl-CoA + Delphin <-> CoA + Delphinidin 3-glucoside 5-caffoyl-glucoside | cytosol | 2.3.1.153 | 1590_._336_._peg_._2463 | -
hydroxycinnamoyl-CoA:anthocyanidin 3,5-diglucoside 5-O-glucoside-6'''-O-hydroxycinnamoyltransferase | 4-Coumaroyl-CoA + Delphin <-> CoA + Delphinidin 3-O-beta-D-glucoside 5-O-(6-coumaroyl-beta-D-glucoside) | cytosol | 2.3.1.153 | 1590_._336_._peg_._2463 | -
hydroxycinnamoyl-CoA:anthocyanidin 3,5-diglucoside 5-O-glucoside-6'''-O-hydroxycinnamoyltransferase | Caffeoyl-CoA + Pelargonin <-> CoA + Pelargonidin 3-glucoside 5-caffeoylglucoside | cytosol | 2.3.1.153 | 1590_._336_._peg_._2463 | -
hydroxycinnamoyl-CoA:anthocyanidin 3,5-diglucoside 5-O-glucoside-6'''-O-hydroxycinnamoyltransferase | 4-Coumaroyl-CoA + Cyanin <-> CoA + Cyanidin 3-O-beta-D-glucoside 5-O-(6-coumaroyl-beta-D-glucoside) | cytosol | 2.3.1.153 | 1590_._336_._peg_._2463 | -